curacin A biosynthesis in Megasphaera sp. MJR8396C
Subsystem of 2775506928_genes (wtscott31/megasphaera-mjr8396c-gem), a genome-scale metabolic model of Megasphaera sp. MJR8396C. It holds 3 reactions and 2 genes.

1. malonyl-CoA carboxy-lyase (acetyl-CoA-forming), EC 4.1.1.9
   H+ + Malonyl-CoA → CO2 + Acetyl-CoA  (cytosol)
   Genes: 2776381757
   KEGG R00233; MetaNetX MNXR101412

2. Methylmalonyl-CoA carboxy-lyase, EC 4.1.1.9
   Methylmalonyl-CoA → CO2 + Propionyl-CoA  (cytosol)
   Genes: 2776383247 or 2776381757
   KEGG R05373; MetaNetX MNXR109524

3. methylmalonyl-CoA carboxy-lyase, EC 4.1.1.9
   H+ + L-methylmalonyl-CoA → CO2 + Propionyl-CoA  (cytosol)
   Genes: 2776383247 or 2776381757